Sinorhizobium_meliloti_BL225C_SEED_model (diCenzo-GC/S_meliloti_pSymA_swapping): Naphthalene degradation
Organism: Sinorhizobium meliloti BL225C
4 reactions and 3 genes.
The model file names no subsystems; reactions are grouped by the subsystem or pathway that their identifiers have in BiGG, VMH, KEGG or MetaCyc, so a group may be only a fragment of its pathway.

1. rxn04713 (rxn04713_c0), EC 2.8.3.-
   Naphthyl-2-methyl-succinic acid + Succinyl-CoA <=> Succinate + Naphthyl-2-methyl-succinyl-CoA  (cytosol_0)
   Genes: (Annotated_BL225C.CDS.10206 or Annotated_BL225C.CDS.11786) and (Annotated_BL225C.CDS.10206 or Annotated_BL225C.CDS.11786)

2. salicylate,NADH:oxygen oxidoreductase (rxn04745_c0), EC 1.14.13.1
   2 H+ + NADH + 4-Hydroxymethylsalicylate + O2 => H2O + CO2 + NAD + 4-Hydroxymethylcatechol  (cytosol_0)
   Genes: Annotated_BL225C.CDS.8252

3. salicylate,NADH:oxygen oxidoreductase (rxn04748_c0), EC 1.14.13.1
   2 H+ + m-Cresotic acid + NADH + O2 => H2O + CO2 + NAD + 4-Methylcatechol  (cytosol_0)
   Genes: Annotated_BL225C.CDS.8252

4. salicylate,NADH:oxygen oxidoreductase (rxn04724_c0), EC 1.14.13.1
   2 H+ + NADH + 3-Methylsalicylate + O2 => 3-Methylcatechol + NAD + H2O + CO2  (cytosol_0)
   Genes: Annotated_BL225C.CDS.8252